Glutathione metabolism in Leptospira interrogans serogroup Icterohaemorrhagiae serovar Lai (strain 56601)
Subsystem of Path2Models BMID000000141832, a genome-scale metabolic model of Leptospira interrogans serogroup Icterohaemorrhagiae serovar Lai (strain 56601). It holds 18 reactions and 21 genes.
The model assigns no subsystems; reactions are grouped by the KEGG pathway of their KEGG reaction, so a group may be only a fragment of its pathway. Arrows are two-way because the pipeline did not curate directions.

1. S-adenosylmethioninamine:spermidine 3-aminopropyltransferase (MNXR4895_i), EC 2.5.1.16, 2.5.1.22
   H(+) + 5'-S-methyl-5'-thioadenosine + spermine(4+) ⇌ spermidine(3+) + S-adenosylmethioninaminium  (intracellular)
   Genes: LA_3811 or LB_311

2. S-adenosylmethioninamine:putrescine 3-aminopropyltransferase (MNXR4892_i), EC 2.5.1.16
   H(+) + spermidine(3+) + 5'-S-methyl-5'-thioadenosine ⇌ putrescine + S-adenosylmethioninaminium  (intracellular)
   Genes: LA_3811 or LB_311 or MetaCyc_GJBB_3025_MONOMER or MetaCyc_GJBB_3706_MONOMER

3. S-adenosylmethioninamine:cadaverine 3-aminopropyltransferase (MNXR60752_i), EC 2.5.1.16
   H(+) + 5'-S-methyl-5'-thioadenosine + aminopropylcadaverine ⇌ S-adenosylmethioninaminium + cadaverine  (intracellular)
   Genes: LA_3811 or LB_311

4. (5-Glutamyl)-peptide:amino-acid 5-glutamyltransferase (MNXR48635_i), EC 2.3.2.2
   H2O + R-S-Glutathione ⇌ H(+) + R-S-Cysteinylglycine + L-glutamate  (intracellular)
   Genes: LA_2105

5. R04951 (MNXR15854_i), EC 3.4.11.1, 3.4.11.2, 3.4.11.23, 3.4.13.-
   H2O + R-S-Cysteinylglycine ⇌ S-alkyl-L-cysteine + glycine  (intracellular)
   Genes: LA_1080 or LA_3441

6. L-cysteinylglycine dipeptidase (MNXR718_i), EC 3.4.11.1, 3.4.11.2, 3.4.11.23, 3.4.13.-, 3.4.13.18, 3.4.13.3
   H2O + L-cysteinylglycine ⇌ glycine + L-cysteine zwitterion  (intracellular)
   Genes: LA_1080 or LA_3441

7. L-glutamate:L-cysteine gamma-ligase (ADP-forming) (MNXR32879_i), EC 6.3.2.2
   H(+) + L-gamma-glutamyl-L-cysteinate(1-) + ADP + phosphate ⇌ ATP + L-cysteine zwitterion + L-glutamate  (intracellular)
   Genes: LA_2106 or MetaCyc_GJBB_1704_MONOMER

8. glutathione gamma-glutamylaminopeptidase (MNXR31648_i), EC 2.3.2.2, 3.4.11.4, 3.4.19.13
   H2O + glutathione ⇌ L-cysteinylglycine + L-glutamate  (intracellular)
   Genes: LA_2105

9. glutathione:L-amino-acid 5-glutamyltransferase (MNXR54737_i), EC 2.3.2.2
   H(+) + an L-amino acid + glutathione ⇌ 5-L-glutamyl amino acid + L-cysteinylglycine  (intracellular)
   Genes: LA_2105 or MetaCyc_GJBB_1703_MONOMER

10. (5-L-Glutamyl)-L-amino-acid 5-glutamyltransferase (cyclizing) (MNXR54280_i), EC 2.3.2.4
   H(+) + an L-amino acid + 5-oxo-L-prolinate ⇌ 5-L-glutamyl amino acid  (intracellular)

11. 5-oxo-L-proline amidohydrolase (ATP-hydrolysing) (MNXR33124_i), EC 3.5.2.9
   2 H2O + ATP + 5-oxo-L-prolinate ⇌ H(+) + ADP + L-glutamate + phosphate  (intracellular)

12. gamma-L-glutamyl-L-cysteine:glycine ligase (ADP-forming) (MNXR2832_i), EC 6.3.2.3
   H(+) + glutathione + ADP + phosphate ⇌ glycine + ATP + L-gamma-glutamyl-L-cysteinate(1-)  (intracellular)
   Genes: MetaCyc_GJBB_1705_MONOMER

13. Isocitrate:NADP+ oxidoreductase (decarboxylating) (MNXR31729_i), EC 1.1.1.42
   CO(2) + 2-oxoglutarate + NADPH ⇌ NADP(+) + isocitrate(3-)  (intracellular)
   Genes: LA_4067 or LA_4171

14. D-glucose-6-phosphate:NADP+ 1-oxidoreductase (MNXR2456_i), EC 1.1.1.49
   H(+) + 6-O-phosphono-D-glucono-1,5-lactone + NADPH ⇌ NADP(+) + beta-D-glucose 6-phosphate(2-)  (intracellular)

15. glutathione:NADP+ oxidoreductase (MNXR2826_i), EC 1.6.4.2, 1.8.1.7
   H(+) + glutathione disulfide(2-) + NADPH ⇌ NADP(+) + 2 glutathione  (intracellular)
   Genes: MetaCyc_GJBB_987_MONOMER

16. glutathione:hydrogen-peroxide oxidoreductase (MNXR2828_i), EC 1.11.1.9
   hydrogen peroxide + 2 glutathione ⇌ glutathione disulfide(2-) + 2 H2O  (intracellular)
   Genes: LA_1007 or LA_4299 or MetaCyc_GJBB_813_MONOMER or MetaCyc_GJBB_3408_MONOMER

17. glutathione:lipid-hydroperoxide oxidoreductase (MNXR59453_i), EC 1.11.1.12
   lipid + glutathione disulfide(2-) + 2 H2O ⇌ alkyl hydroperoxide + 2 glutathione  (intracellular)
   Genes: MetaCyc_GJBB_813_MONOMER or MetaCyc_GJBB_3408_MONOMER

18. RX:glutathione R-transferase (MNXR51629_i), EC 2.5.1.18
   hexyl group + R-S-Glutathione ⇌ glutathione + RX  (intracellular)
   Genes: LA_0595 or LA_2623 or LA_3356